prepared_model (Unsaif/metabolic_modelling_advancements): PHAs Metabolism
Organism: Pseudomonas putida KT2440
150 reactions and 11 genes.
The model file names no subsystems; reactions are grouped by the subsystem or pathway that their identifiers have in BiGG, VMH, KEGG or MetaCyc, so a group may be only a fragment of its pathway.

1. 3 Hydroxyacyl ACPCoA Transacylase
   (R)-3-Hydroxydecanoyl-[acyl-carrier protein] + CoA <-> Acyl carrier protein + (R)-Hydroxydecanoyl-CoA  (cytosol)
   Genes: PP_1408

2. 3 Hydroxyacyl ACPCoA Transacylase
   (R)-3-Hydroxydodecanoyl-[acyl-carrier protein] + CoA <-> Acyl carrier protein + (R)-3-Hydroxydodecanoyl-CoA  (cytosol)
   Genes: PP_1408

3. 3 Hydroxyacyl ACPCoA Transacylase
   (R)-3-hydroxy-cis-dodec-5-enoyl-[acyl-carrier protein] + CoA <-> Acyl carrier protein + (R)-Hydroxydodecanoyl-5-en-CoA  (cytosol)
   Genes: PP_1408

4. 3 Hydroxyacyl ACPCoA Transacylase
   (R)-3-Hydroxytetradecanoyl-[acyl-carrier protein] + CoA <-> Acyl carrier protein + (R)-3-hydroxytetradecanoyl-coa  (cytosol)
   Genes: PP_1408

5. 3 Hydroxyacyl ACPCoA Transacylase
   (R)-3-hydroxy-cis-myristol-7-eoyl-[acyl-carrier protein] + CoA <-> Acyl carrier protein + (R)-3-hydroxy-cis-myristol-7-eoyl-CoA  (cytosol)
   Genes: PP_1408

6. 3 Hydroxyacyl ACPCoA Transacylase
   (R)-3-Hydroxyhexanoyl-[acyl-carrier protein] + CoA <-> Acyl carrier protein + (R)-Hydroxyhexanoyl-CoA  (cytosol)
   Genes: PP_1408

7. 3 Hydroxyacyl ACPCoA Transacylase
   (R)-3-Hydroxyoctanoyl-[acyl-carrier protein] + CoA <-> Acyl carrier protein + (R)-Hydroxyoctanoyl-CoA  (cytosol)
   Genes: PP_1408

8. Poly  3 hydroxyalkanoate  polymerase
   Pre existent Polyhydroxyalkanoate granule + (R)-Hydroxyoctanoyl-CoA -> C80 Medium chain length aliphatic Polyhydroxyalkanoate + CoA  (cytosol)
   Genes: phaA [PP_5003] or phaC-II [PP_5005]

9. Poly 3 hydroxyalkanoate depolymerase  C80
   C80 Medium chain length aliphatic Polyhydroxyalkanoate + H2O -> Pre existent Polyhydroxyalkanoate granule + 3 hydroxyoctanoic acid + H+  (cytosol)
   Genes: phaB [PP_5004]

10. Poly  3 hydroxyalkanoate  polymerase
   Pre existent Polyhydroxyalkanoate granule + (R)-Hydroxydecanoyl-CoA -> C100 Medium chain length aliphatic Polyhydroxyalkanote + CoA  (cytosol)
   Genes: phaA [PP_5003] or phaC-II [PP_5005]

11. Poly 3 hydroxyalkanoate depolymerase  C100
   C100 Medium chain length aliphatic Polyhydroxyalkanote + H2O -> Pre existent Polyhydroxyalkanoate granule + 3 hydroxydecanoic acid + H+  (cytosol)
   Genes: phaB [PP_5004]

12. Poly  3 hydroxyalkanoate  polymerase
   Pre existent Polyhydroxyalkanoate granule + 3 Hydroxy 4Z decenoyl CoA -> C101 Medium chain length aliphatic Polyhydroxyalkanote + CoA  (cytosol)
   Genes: phaA [PP_5003] or phaC-II [PP_5005]

13. Poly 3 hydroxyalkanoate depolymerase  C101
   C101 Medium chain length aliphatic Polyhydroxyalkanote + H2O -> Pre existent Polyhydroxyalkanoate granule + 3 Hydroxy 4Z decenic acid + H+  (cytosol)
   Genes: phaB [PP_5004]

14. Poly  3 hydroxyalkanoate  polymerase
   Pre existent Polyhydroxyalkanoate granule + (R)-3-Hydroxydodecanoyl-CoA -> C120 Medium chain length Polyhydroxyalkanoate + CoA  (cytosol)
   Genes: phaA [PP_5003]

15. Poly 3 hydroxyalkanoate depolymerase  C120
   C120 Medium chain length Polyhydroxyalkanoate + H2O -> Pre existent Polyhydroxyalkanoate granule + 3 Hydroxydodecanoic acid + H+  (cytosol)
   Genes: phaB [PP_5004]

16. Poly  3 hydroxyalkanoate  polymerase
   Pre existent Polyhydroxyalkanoate granule + (R)-Hydroxydodecanoyl-5-en-CoA -> C121 Medium chain length Polylydroxyalkanoate + CoA  (cytosol)
   Genes: phaA [PP_5003]

17. Poly 3 hydroxyalkanoate depolymerase  C121
   C121 Medium chain length Polylydroxyalkanoate + H2O -> Pre existent Polyhydroxyalkanoate granule + 3 Hydroxydodecanoic 5 en acid + H+  (cytosol)
   Genes: phaB [PP_5004]

18. Poly  3 hydroxyalkanoate  polymerase
   Pre existent Polyhydroxyalkanoate granule + 3 hydroxy 6Z dodedecenyl CoA -> C121d5 Medium chain length Polyhydroxyalkanoate + CoA  (cytosol)
   Genes: phaA [PP_5003]

19. Poly 3 hydroxyalkanoate depolymerase  C121d6
   C121d5 Medium chain length Polyhydroxyalkanoate + H2O -> Pre existent Polyhydroxyalkanoate granule + 3 Hydroxydodecanoic 6 en acid + H+  (cytosol)
   Genes: phaB [PP_5004]

20. Poly  3 hydroxyalkanoate  polymerase
   Pre existent Polyhydroxyalkanoate granule + (R)-3-hydroxytetradecanoyl-coa -> C140 Medium chain length Polylydroxyalkanoate + CoA  (cytosol)
   Genes: phaA [PP_5003]

21. Poly 3 hydroxyalkanoate depolymerase  C140
   C140 Medium chain length Polylydroxyalkanoate + H2O -> Pre existent Polyhydroxyalkanoate granule + 3 Hydroxytetradecanoic acid + H+  (cytosol)
   Genes: phaB [PP_5004]

22. Poly  3 hydroxyalkanoate  polymerase
   Pre existent Polyhydroxyalkanoate granule + (R)-3-hydroxy-cis-myristol-7-eoyl-CoA -> C141 Medium chain length Polyhydroxyalkanoate + CoA  (cytosol)
   Genes: phaA [PP_5003]

23. Poly 3 hydroxyalkanoate depolymerase  C141
   C141 Medium chain length Polyhydroxyalkanoate + H2O -> Pre existent Polyhydroxyalkanoate granule + 3 hydroxy cis myristol 7 en + H+  (cytosol)
   Genes: phaB [PP_5004]

24. Poly  3 hydroxyalkanoate  polymerase
   Pre existent Polyhydroxyalkanoate granule + 3 hydroxy 5Z tetradecenyl CoA -> C141 Medium chain length Polyhydroxyalkanoate cis 5 + CoA  (cytosol)
   Genes: phaA [PP_5003]

25. Poly 3 hydroxyalkanoate depolymerase  C141
   C141 Medium chain length Polyhydroxyalkanoate cis 5 + H2O -> Pre existent Polyhydroxyalkanoate granule + 3 hydroxy 5Z tetradecenic acid + H+  (cytosol)
   Genes: phaB [PP_5004]

26. Poly  3 hydroxyalkanoate  polymerase
   Pre existent Polyhydroxyalkanoate granule + 3 hydroxy 5Z 8Z tetradecedienyl CoA -> C142 Medium chain length Polyhydroxyalkanoate + CoA  (cytosol)
   Genes: phaA [PP_5003]

27. Poly 3 hydroxyalkanoate depolymerase  C142
   C142 Medium chain length Polyhydroxyalkanoate + H2O -> Pre existent Polyhydroxyalkanoate granule + 3 hydroxy 5Z 8Z tetradecedienic acid + H+  (cytosol)
   Genes: phaB [PP_5004]

28. Poly  3 hydroxyalkanoate  polymerase
   Pre existent Polyhydroxyalkanoate granule + (R)-Hydroxyhexanoyl-CoA -> C60 Medium chain length aliphatic Polyhydroxyalkanoate + CoA  (cytosol)
   Genes: phaA [PP_5003] or phaC-II [PP_5005]

29. Poly 3 hydroxyalkanoate depolymerase  C60
   C60 Medium chain length aliphatic Polyhydroxyalkanoate + H2O -> Pre existent Polyhydroxyalkanoate granule + 3 hydroxyhexanoic acid + H+  (cytosol)
   Genes: phaB [PP_5004]

30. Poly  3 hydroxyalkanoate  polymerase  R 3 Hydroxybutanoyl CoA
   (R)-3-Hydroxybutyryl-CoA + Pre existent Polyhydroxyalkanoate granule -> C40 Medium chain length aliphatic Polyhydroxyalcanoate + CoA  (cytosol)
   Genes: phaA [PP_5003] or phaC-II [PP_5005]

31. Poly 3 hydroxyalkanoate depolymerase  C40
   C40 Medium chain length aliphatic Polyhydroxyalcanoate + H2O -> Pre existent Polyhydroxyalkanoate granule + (R)-3-Hydroxybutanoate + H+  (cytosol)
   Genes: phaB [PP_5004]

32. Poly  3 hydroxyalkanoate  polymerase  R 3 Hydroxypentanoyl CoA
   Pre existent Polyhydroxyalkanoate granule + 3 Hydroxpypentoyl CoA -> C50 Medium chain length aliphatic Polyhydroxyalkanoate + CoA  (cytosol)
   Genes: phaC-II [PP_5005] or phaA [PP_5003]

33. Poly 3 hydroxyalkanoate depolymerase  C50
   C50 Medium chain length aliphatic Polyhydroxyalkanoate + H2O -> Pre existent Polyhydroxyalkanoate granule + 3 Hydroxypentanoic acid + H+  (cytosol)
   Genes: phaB [PP_5004]

34. Poly  3 hydroxyalkanoate  polymerase  R 3 Hydroxyheptanoyl CoA
   Pre existent Polyhydroxyalkanoate granule + 3 Hydroxyheptanoyl CoA -> C70 Medium chain length aliphatic Polyhydroxyalkanoate + CoA  (cytosol)
   Genes: phaC-II [PP_5005] or phaA [PP_5003]

35. Poly 3 hydroxyalkanoate depolymerase  C70
   C70 Medium chain length aliphatic Polyhydroxyalkanoate + H2O -> Pre existent Polyhydroxyalkanoate granule + 3 hydroxyheptanoic acid + H+  (cytosol)
   Genes: phaB [PP_5004]

36. Poly  3 hydroxyalkanoate  polymerase  R 3 Hydroxynonanoyl CoA
   Pre existent Polyhydroxyalkanoate granule + 3 Hydroxynonanoyl CoA -> C90 Medium chain length aliphatic Polyhydroxyalkanoate + CoA  (cytosol)
   Genes: phaC-II [PP_5005] or phaA [PP_5003]

37. Poly 3 hydroxyalkanoate depolymerase  C90
   C90 Medium chain length aliphatic Polyhydroxyalkanoate + H2O -> Pre existent Polyhydroxyalkanoate granule + 3 hydroxynonanoic acid + H+  (cytosol)
   Genes: phaB [PP_5004]

38. Poly  3 hydroxyalkanoate  polymerase  R 3 Hydroxyphenyldecanoyl CoA
   Pre existent Polyhydroxyalkanoate granule + 3 Hydroxyphenyldecanoyl CoA -> C100 Medium chain length phenyl Polyhydroxyalkanoate + CoA  (cytosol)
   Genes: phaA [PP_5003]

39. Poly 3 hydroxyalkanoate depolymerase  Phenyl C100
   C100 Medium chain length phenyl Polyhydroxyalkanoate + H2O -> Pre existent Polyhydroxyalkanoate granule + 3 Hydroxy 10 phenyldecanoic acid + H+  (cytosol)
   Genes: phaB [PP_5004]

40. Poly  3 hydroxyalkanoate  polymerase  R 3 Hydroxyphenylbutyryl CoA
   Pre existent Polyhydroxyalkanoate granule + 3 Hydroxyphenylbutanoyl CoA -> C40 Medium chain length phenyl Polyhydroxyalkanoate + CoA  (cytosol)
   Genes: phaA [PP_5003]

41. Poly 3 hydroxyalkanoate depolymerase  Phenyl C40
   C40 Medium chain length phenyl Polyhydroxyalkanoate + H2O -> Pre existent Polyhydroxyalkanoate granule + 3 Hydroxyphenylbutanoic acid + H+  (cytosol)
   Genes: phaB [PP_5004]

42. Poly  3 hydroxyalkanoate  polymerase  R 3 Hydroxyphenylpentanoyl CoA
   Pre existent Polyhydroxyalkanoate granule + 3 Hydroxyphenylpentanoyl CoA -> C50 Medium chaing length phenyl Polyhydroxyalkanoate + CoA  (cytosol)
   Genes: phaC-II [PP_5005] or phaA [PP_5003]

43. Poly 3 hydroxyalkanoate depolymerase  Phenyl C50
   C50 Medium chaing length phenyl Polyhydroxyalkanoate + H2O -> Pre existent Polyhydroxyalkanoate granule + 3 Hydroxy 5 phenylpentanoic acic + H+  (cytosol)
   Genes: phaB [PP_5004]

44. Poly  3 hydroxyalkanoate  polymerase  R 3 Hydroxyphenylhexanoyl CoA
   Pre existent Polyhydroxyalkanoate granule + 3 Hydroxyphenylhexanoyl CoA -> C60 Medium chaing length phenyl Polyhydroxyalkanoate + CoA  (cytosol)
   Genes: phaA [PP_5003]

45. Poly 3 hydroxyalkanoate depolymerase  Phenyl C60
   C60 Medium chaing length phenyl Polyhydroxyalkanoate + H2O -> Pre existent Polyhydroxyalkanoate granule + 3 Hydroxy 6 phenylhexanoic acid + H+  (cytosol)
   Genes: phaB [PP_5004]

46. Poly  3 hydroxyalkanoate  polymerase  R 3 Hydroxyphenylheptanoyl CoA
   Pre existent Polyhydroxyalkanoate granule + 3 Hydroxyphenylheptanoyl CoA -> C70 Medium chain length phenyl Polyhydroxyalkanoate + CoA  (cytosol)
   Genes: phaA [PP_5003]

47. Poly 3 hydroxyalkanoate depolymerase  Phenyl C70
   C70 Medium chain length phenyl Polyhydroxyalkanoate + H2O -> Pre existent Polyhydroxyalkanoate granule + 3 Hydroxy 7 phenylheptanoic acid + H+  (cytosol)
   Genes: phaB [PP_5004]

48. Poly  3 hydroxyalkanoate  polymerase  R 3 Hydroxyphenyloctanoyl CoA
   Pre existent Polyhydroxyalkanoate granule + 3 Hydroxyphenyloctanoyl CoA -> C80 Medium chain length phenyl Polyhydroxyalkanoate + CoA  (cytosol)
   Genes: phaA [PP_5003]

49. Poly 3 hydroxyalkanoate depolymerase  Phenyl C80
   C80 Medium chain length phenyl Polyhydroxyalkanoate + H2O -> Pre existent Polyhydroxyalkanoate granule + 3 Hydroxy 8 phenyloctanoic acid + H+  (cytosol)
   Genes: phaB [PP_5004]

50. Poly  3 hydroxyalkanoate  polymerase  R 3 Hydroxyphenylnonanoyl CoA
   Pre existent Polyhydroxyalkanoate granule + 3 Hydroxyphenylnonanoyl CoA -> C90 Medium chain length phenyl Polyhydroxyalkanoate + CoA  (cytosol)
   Genes: phaA [PP_5003]

51. Poly 3 hydroxyalkanoate depolymerase  Phenyl C90
   C90 Medium chain length phenyl Polyhydroxyalkanoate + H2O -> Pre existent Polyhydroxyalkanoate granule + 3 Hydroxy 9 phenylnonanoic acid + H+  (cytosol)
   Genes: phaB [PP_5004]

52. Poly  3 hydroxyalkanoate  polymerase  R 3 Hydroxyacetylthiobutanoyl CoA
   Pre existent Polyhydroxyalkanoate granule + 3 Hydroxy 4 acetylthiobutanyl CoA -> C40 Medium chain length acetylthio Polyhydroxyalkanoate + CoA  (cytosol)
   Genes: phaA [PP_5003] or phaC-II [PP_5005]

53. Poly 3 hydroxyalkanoate depolymerase  Acetylthio C40
   C40 Medium chain length acetylthio Polyhydroxyalkanoate + H2O -> Pre existent Polyhydroxyalkanoate granule + 3 Hydroxy 4 acetylthiobutanoic acid + H+  (cytosol)
   Genes: phaB [PP_5004]

54. Poly  3 hydroxyalkanoate  polymerase  R 3 Hydroxyacetylthiohexanoyl CoA
   Pre existent Polyhydroxyalkanoate granule + 3 Hydroxy 6 acetylthiohexanoyl CoA -> C60 Medium chain length acetylthio Polyhydroxyalkanoate + CoA  (cytosol)
   Genes: phaA [PP_5003] or phaC-II [PP_5005]

55. Poly 3 hydroxyalkanoate depolymerase  Acetylthio C60
   C60 Medium chain length acetylthio Polyhydroxyalkanoate + H2O -> Pre existent Polyhydroxyalkanoate granule + 3 Hydroxy 6acetylthiohexanoic acid + H+  (cytosol)
   Genes: phaB [PP_5004]

56. R 3 Hydroxyacid Acyl CoA Synthetase  Acetylthio C60
   3 Hydroxy 6acetylthiohexanoic acid + ATP + CoA -> 3 Hydroxy 6 acetylthiohexanoyl CoA + AMP + Diphosphate  (cytosol)
   Genes: fadD-I [PP_4549] or fadD-II [PP_4550]

57. 3 hydroxyacyl Coa dehydratase   3R  3 hydroxy 6 acetylthiohexanoyl CoA
   3 Hydroxy 6 acetylthiohexanoyl CoA <-> 6 acetylthiohex 2 enoyl CoA + H2O  (cytosol)
   Genes: PP_4817 or PP_4552

58. R hydroxy acetylthio acyl CoA thioesterase  Acetylthio C60
   3 Hydroxy 6 acetylthiohexanoyl CoA + H2O -> 3 Hydroxy 6acetylthiohexanoic acid + CoA + H+  (cytosol)
   Genes: tesB [PP_4762]

59. R  Hydroxyacyl CoANADP oxidoreductase
   3 Oxo 6 acetylthiohexanoyl CoA + H+ + NADPH <-> 3 Hydroxy 6 acetylthiohexanoyl CoA + NADP+  (cytosol)
   Genes: fabG [PP_1914]

60. R 3 Hydroxyacid Acyl CoA Synthetase  Acetylthio C40
   3 Hydroxy 4 acetylthiobutanoic acid + ATP + CoA -> 3 Hydroxy 4 acetylthiobutanyl CoA + AMP + Diphosphate  (cytosol)
   Genes: fadD-I [PP_4549] or fadD-II [PP_4550]

61. 3 hydroxyacyl Coa dehydratase   3R  3 hydroxy 4 acetylthiobutanoyl CoA
   3 Hydroxy 4 acetylthiobutanyl CoA <-> 4 acetylthiobut 2 enoyl CoA + H2O  (cytosol)
   Genes: PP_4817

62. R hydroxy acetylthio acyl CoA thioesterase  Acetylthio C40
   3 Hydroxy 4 acetylthiobutanyl CoA + H2O -> 3 Hydroxy 4 acetylthiobutanoic acid + CoA + H+  (cytosol)
   Genes: tesB [PP_4762]

63. R 3 Hydroxyacid Acyl CoA Synthetase  Phenyl C90
   3 Hydroxy 9 phenylnonanoic acid + ATP + CoA -> 3 Hydroxyphenylnonanoyl CoA + AMP + Diphosphate  (cytosol)
   Genes: fadD-I [PP_4549] or fadD-II [PP_4550]

64. 3 hydroxyacyl Coa dehydratase   3R  3 hydroxyphenylnonanoyl CoA
   3 Hydroxyphenylnonanoyl CoA <-> H2O + Phenyl nona 2 enoyl CoA  (cytosol)
   Genes: PP_4817 or PP_4552

65. R hydroxy phenyl acyl CoA thioesterase  Phenyl C90
   3 Hydroxyphenylnonanoyl CoA + H2O -> 3 Hydroxy 9 phenylnonanoic acid + CoA + H+  (cytosol)
   Genes: tesB [PP_4762]

66. R  Hydroxyacyl CoANADP oxidoreductase
   3 Oxophenylnonanoyl CoA + H+ + NADPH <-> 3 Hydroxyphenylnonanoyl CoA + NADP+  (cytosol)
   Genes: fabG [PP_1914]

67. R 3 Hydroxyacid Acyl CoA Synthetase  Phenyl C80
   3 Hydroxy 8 phenyloctanoic acid + ATP + CoA -> 3 Hydroxyphenyloctanoyl CoA + AMP + Diphosphate  (cytosol)
   Genes: fadD-I [PP_4549] or fadD-II [PP_4550]

68. 3 hydroxyacyl Coa dehydratase   3R  3 hydroxyphenyloctanoyl CoA
   3 Hydroxyphenyloctanoyl CoA <-> H2O + Phenyl octa 2 enoyl CoA  (cytosol)
   Genes: PP_4817 or PP_4552

69. R hydroxy phenyl acyl CoA thioesterase  Phenyl C80
   3 Hydroxyphenyloctanoyl CoA + H2O -> 3 Hydroxy 8 phenyloctanoic acid + CoA + H+  (cytosol)
   Genes: tesB [PP_4762]

70. R  Hydroxyacyl CoANADP oxidoreductase
   3 Oxophenyloctanoyl CoA + H+ + NADPH <-> 3 Hydroxyphenyloctanoyl CoA + NADP+  (cytosol)
   Genes: fabG [PP_1914]

71. R 3 Hydroxyacid Acyl CoA Synthetase  Phenyl C70
   3 Hydroxy 7 phenylheptanoic acid + ATP + CoA -> 3 Hydroxyphenylheptanoyl CoA + AMP + Diphosphate  (cytosol)
   Genes: fadD-I [PP_4549] or fadD-II [PP_4550]

72. 3 hydroxyacyl Coa dehydratase   3R  3 hydroxyphenylheptanoyl CoA
   3 Hydroxyphenylheptanoyl CoA <-> H2O + Phenyl hepta 2 enoyl CoA  (cytosol)
   Genes: PP_4817 or PP_4552

73. R hydroxy phenyl acyl CoA thioesterase  Phenyl C70
   3 Hydroxyphenylheptanoyl CoA + H2O -> 3 Hydroxy 7 phenylheptanoic acid + CoA + H+  (cytosol)
   Genes: tesB [PP_4762]

74. R  Hydroxyacyl CoANADP oxidoreductase
   3 Oxophenylheptanoyl CoA + H+ + NADPH <-> 3 Hydroxyphenylheptanoyl CoA + NADP+  (cytosol)
   Genes: fabG [PP_1914]

75. R 3 Hydroxyacid Acyl CoA Synthetase  Phenyl C60
   3 Hydroxy 6 phenylhexanoic acid + ATP + CoA -> 3 Hydroxyphenylhexanoyl CoA + AMP + Diphosphate  (cytosol)
   Genes: fadD-I [PP_4549] or fadD-II [PP_4550]

76. 3 hydroxyacyl Coa dehydratase   3R  3 hydroxyphenylhexanoyl CoA
   3 Hydroxyphenylhexanoyl CoA <-> H2O + Phenyl hexa 2 enoyl CoA  (cytosol)
   Genes: PP_4817 or PP_4552

77. R hydroxy phenyl acyl CoA thioesterase  Phenyl C60
   3 Hydroxyphenylhexanoyl CoA + H2O -> 3 Hydroxy 6 phenylhexanoic acid + CoA + H+  (cytosol)
   Genes: tesB [PP_4762]

78. R  Hydroxyacyl CoANADP oxidoreductase
   3 Oxophenylhexanoyl CoA + H+ + NADPH <-> 3 Hydroxyphenylhexanoyl CoA + NADP+  (cytosol)
   Genes: fabG [PP_1914]

79. R 3 Hydroxyacid Acyl CoA Synthetase  Phenyl C50
   3 Hydroxy 5 phenylpentanoic acic + ATP + CoA -> 3 Hydroxyphenylpentanoyl CoA + AMP + Diphosphate  (cytosol)
   Genes: fadD-I [PP_4549] or fadD-II [PP_4550]

80. 3 hydroxyacyl Coa dehydratase   3R  3 hydroxyphenylpentanoyl CoA
   3 Hydroxyphenylpentanoyl CoA <-> H2O + Phenyl pent 2 enoyl CoA  (cytosol)
   Genes: PP_4817 or PP_4552

81. R hydroxy phenyl acyl CoA thioesterase  Phenyl C50
   3 Hydroxyphenylpentanoyl CoA + H2O -> 3 Hydroxy 5 phenylpentanoic acic + CoA + H+  (cytosol)
   Genes: tesB [PP_4762]

82. R  Hydroxyacyl CoANADP oxidoreductase
   3 Oxophenylpentanoyl CoA + H+ + NADPH <-> 3 Hydroxyphenylpentanoyl CoA + NADP+  (cytosol)
   Genes: fabG [PP_1914]

83. R 3 Hydroxyacid Acyl CoA Synthetase  Phenyl C40
   3 Hydroxyphenylbutanoic acid + ATP + CoA -> 3 Hydroxyphenylbutanoyl CoA + AMP + Diphosphate  (cytosol)
   Genes: fadD-I [PP_4549] or fadD-II [PP_4550]

84. 3 hydroxyacyl Coa dehydratase   3R  3 hydroxyphenylbutanoyl CoA
   3 Hydroxyphenylbutanoyl CoA <-> H2O + 4 Phenyl but 2 enoyl CoA  (cytosol)
   Genes: PP_4817

85. R hydroxy phenyl acyl CoA thioesterase  Phenyl C40
   3 Hydroxyphenylbutanoyl CoA + H2O -> 3 Hydroxyphenylbutanoic acid + CoA + H+  (cytosol)
   Genes: tesB [PP_4762]

86. R  Hydroxyacyl CoANADP oxidoreductase
   3 Oxophenylbutanoyl CoA + H+ + NADPH <-> 3 Hydroxyphenylbutanoyl CoA + NADP+  (cytosol)
   Genes: fabG [PP_1914]

87. R 3 Hydroxyacid Acyl CoA Synthetase  Phenyl C100
   3 Hydroxy 10 phenyldecanoic acid + ATP + CoA -> 3 Hydroxyphenyldecanoyl CoA + AMP + Diphosphate  (cytosol)
   Genes: fadD-I [PP_4549] or fadD-II [PP_4550]

88. 3 hydroxyacyl Coa dehydratase   3R  3 hydroxyphenyldecanoyl CoA
   3 Hydroxyphenyldecanoyl CoA <-> H2O + Phenyl deca 2 enoyl CoA  (cytosol)
   Genes: PP_4817

89. R hydroxy phenyl acyl CoA thioesterase  Phenyl C100
   3 Hydroxyphenyldecanoyl CoA + H2O -> 3 Hydroxy 10 phenyldecanoic acid + CoA + H+  (cytosol)
   Genes: tesB [PP_4762]

90. R  Hydroxyacyl CoANADP oxidoreductase
   3 Oxophenyldecanoyl CoA + H+ + NADPH <-> 3 Hydroxyphenyldecanoyl CoA + NADP+  (cytosol)
   Genes: fabG [PP_1914]

91. R 3 Hydroxyacid Acyl CoA Synthetase  C90
   3 hydroxynonanoic acid + ATP + CoA -> 3 Hydroxynonanoyl CoA + AMP + Diphosphate  (cytosol)
   Genes: fadD-I [PP_4549] or fadD-II [PP_4550] or PP_0763

92. 3 hydroxyacyl Coa dehydratase   3R  3 hydroxynonanoyl CoA
   3 Hydroxynonanoyl CoA <-> H2O + Nona 2 enoyl CoA  (cytosol)
   Genes: PP_4817 or PP_4552

93. R hydroxy acyl CoA thioesterase  C90
   3 Hydroxynonanoyl CoA + H2O -> 3 hydroxynonanoic acid + CoA + H+  (cytosol)
   Genes: tesB [PP_4762]

94. 3R  3 Hydroxyacyl CoANADP oxidoreductase
   3 Oxononanoyl CoA + H+ + NADPH <-> 3 Hydroxynonanoyl CoA + NADP+  (cytosol)
   Genes: fabG [PP_1914]

95. R 3 Hydroxyacid Acyl CoA Synthetase  C70
   3 hydroxyheptanoic acid + ATP + CoA -> 3 Hydroxyheptanoyl CoA + AMP + Diphosphate  (cytosol)
   Genes: fadD-I [PP_4549] or fadD-II [PP_4550] or PP_0763

96. 3 hydroxyacyl Coa dehydratase   3R  3 hydroxyheptanoyl CoA
   3 Hydroxyheptanoyl CoA <-> H2O + Hep 2 enoyl CoA  (cytosol)
   Genes: PP_4817 or PP_4552

97. R hydroxy acyl CoA thioesterase  C70
   3 Hydroxyheptanoyl CoA + H2O -> 3 hydroxyheptanoic acid + CoA + H+  (cytosol)
   Genes: tesB [PP_4762]

98. 3R  3 Hydroxyacyl CoANADP oxidoreductase
   3 oxoheptanoyl CoA + H+ + NADPH <-> 3 Hydroxyheptanoyl CoA + NADP+  (cytosol)
   Genes: fabG [PP_1914]

99. R 3 Hydroxyacid Acyl CoA Synthetase  C50
   3 Hydroxypentanoic acid + ATP + CoA -> 3 Hydroxpypentoyl CoA + AMP + Diphosphate  (cytosol)
   Genes: fadD-I [PP_4549] or fadD-II [PP_4550] or PP_0763

100. 3 hydroxyacyl Coa dehydratase   3R  3 hydroxypentanoyl CoA
   3 Hydroxpypentoyl CoA <-> H2O + Pent-2-enoyl-CoA  (cytosol)
   Genes: PP_4817 or PP_4552

101. R hydroxy acyl CoA thioesterase  C50
   3 Hydroxpypentoyl CoA + H2O -> 3 Hydroxypentanoic acid + CoA + H+  (cytosol)
   Genes: tesB [PP_4762]

102. R 3 Hydroxyacid Acyl CoA Synthetase  C40
   ATP + (R)-3-Hydroxybutanoate + CoA -> (R)-3-Hydroxybutyryl-CoA + AMP + Diphosphate  (cytosol)
   Genes: fadD-I [PP_4549] or fadD-II [PP_4550] or PP_0763

103. R 3 Hydroxyacid Acyl CoA Synthetase  C60
   3 hydroxyhexanoic acid + ATP + CoA -> (R)-Hydroxyhexanoyl-CoA + AMP + Diphosphate  (cytosol)
   Genes: fadD-I [PP_4549] or fadD-II [PP_4550] or PP_0763

104. 3 hydroxyacyl Coa dehydratase   3R  3 hydroxyhexanoyl CoA
   (R)-Hydroxyhexanoyl-CoA <-> H2O + Trans-Hex-2-enoyl-CoA  (cytosol)
   Genes: PP_4552 or PP_4817

105. R hydroxy acyl CoA thioesterase  C60
   (R)-Hydroxyhexanoyl-CoA + H2O -> 3 hydroxyhexanoic acid + CoA + H+  (cytosol)
   Genes: tesB [PP_4762]

106. 3R  3 Hydroxyacyl CoANADP oxidoreductase, EC 1.1.1.36
   3-Oxohexanoyl-CoA + H+ + NADPH <-> (R)-Hydroxyhexanoyl-CoA + NADP+  (cytosol)
   Genes: fabG [PP_1914]

107. R 3 Hydroxyacid Acyl CoA Synthetase  C142
   3 hydroxy 5Z 8Z tetradecedienic acid + ATP + CoA -> 3 hydroxy 5Z 8Z tetradecedienyl CoA + AMP + Diphosphate  (cytosol)
   Genes: fadD-I [PP_4549] or fadD-II [PP_4550] or PP_0763

108. 3 hydroxyacyl Coa dehydratase   3R  3 hydroxy 5Z 8Z  tetradecedienyl CoA
   3 hydroxy 5Z 8Z tetradecedienyl CoA <-> H2O + Trans cis cis tetradec 2 5 8 trienoyl CoA  (cytosol)
   Genes: PP_4817

109. R hydroxy acyl CoA thioesterase  C142
   3 hydroxy 5Z 8Z tetradecedienyl CoA + H2O -> 3 hydroxy 5Z 8Z tetradecedienic acid + CoA + H+  (cytosol)
   Genes: tesB [PP_4762]

110. R  Hydroxyacyl CoANADP oxidoreductase
   3 oxo 5Z 8Z tetradec dienyl CoA + H+ + NADPH <-> 3 hydroxy 5Z 8Z tetradecedienyl CoA + NADP+  (cytosol)
   Genes: fabG [PP_1914]

111. R 3 Hydroxyacid Acyl CoA Synthetase  C141
   3 hydroxy 5Z tetradecenic acid + ATP + CoA -> 3 hydroxy 5Z tetradecenyl CoA + AMP + Diphosphate  (cytosol)
   Genes: fadD-I [PP_4549] or fadD-II [PP_4550] or PP_0763

112. 3 hydroxyacyl Coa dehydratase   3R  3 hydroxy  5Z  tetradecenyl CoA
   3 hydroxy 5Z tetradecenyl CoA <-> H2O + Trans cis tetradeca 2 5 dienoyl CoA  (cytosol)
   Genes: PP_4817

113. R hydroxy acyl CoA thioesterase  C141
   3 hydroxy 5Z tetradecenyl CoA + H2O -> 3 hydroxy 5Z tetradecenic acid + CoA + H+  (cytosol)
   Genes: tesB [PP_4762]

114. R  Hydroxyacyl CoANADP oxidoreductase
   3 oxo 5Z tetradecenyl CoA + H+ + NADPH <-> 3 hydroxy 5Z tetradecenyl CoA + NADP+  (cytosol)
   Genes: fabG [PP_1914]

115. R 3 Hydroxyacid Acyl CoA Synthetase  C141
   3 hydroxy cis myristol 7 en + ATP + CoA -> (R)-3-hydroxy-cis-myristol-7-eoyl-CoA + AMP + Diphosphate  (cytosol)
   Genes: fadD-I [PP_4549] or fadD-II [PP_4550] or PP_0763

116. 3 hydroxyacyl Coa dehydratase   3R  3 hydroxy  7Z  tetradecenyl CoA
   (R)-3-hydroxy-cis-myristol-7-eoyl-CoA <-> H2O + Trans cis tetradeca 2 7 dienoyl CoA  (cytosol)
   Genes: PP_4817

117. R hydroxy acyl CoA thioesterase  C141
   (R)-3-hydroxy-cis-myristol-7-eoyl-CoA + H2O -> 3 hydroxy cis myristol 7 en + CoA + H+  (cytosol)
   Genes: tesB [PP_4762]

118. R  Hydroxyacyl CoANADP oxidoreductase
   3 oxo 7Z tetradecenyl CoA + H+ + NADPH <-> (R)-3-hydroxy-cis-myristol-7-eoyl-CoA + NADP+  (cytosol)
   Genes: fabG [PP_1914]

119. R 3 Hydroxyacid Acyl CoA Synthetase  C140
   3 Hydroxytetradecanoic acid + ATP + CoA -> (R)-3-hydroxytetradecanoyl-coa + AMP + Diphosphate  (cytosol)
   Genes: fadD-I [PP_4549] or fadD-II [PP_4550] or PP_0763

120. 3 hydroxyacyl Coa dehydratase   3R  3 hydroxytetradecanoyl CoA
   (R)-3-hydroxytetradecanoyl-coa <-> H2O + Trans-Tetradec-2-enoyl-CoA  (cytosol)
   Genes: PP_4817

121. R hydroxy acyl CoA thioesterase  C140
   (R)-3-hydroxytetradecanoyl-coa + H2O -> 3 Hydroxytetradecanoic acid + CoA + H+  (cytosol)
   Genes: tesB [PP_4762]

122. 3R  3 Hydroxyacyl CoANADP oxidoreductase, EC 1.1.1.36
   3-Oxotetradecanoyl-CoA + H+ + NADPH <-> (R)-3-hydroxytetradecanoyl-coa + NADP+  (cytosol)
   Genes: fabG [PP_1914]

123. R 3 Hydroxyacid Acyl CoA Synthetase  C121d6
   3 Hydroxydodecanoic 6 en acid + ATP + CoA -> 3 hydroxy 6Z dodedecenyl CoA + AMP + Diphosphate  (cytosol)
   Genes: fadD-I [PP_4549] or fadD-II [PP_4550] or PP_0763

124. 3 hydroxyacyl Coa dehydratase   R  3 hydroxy  6Z  dodedecenyl CoA
   3 hydroxy 6Z dodedecenyl CoA <-> Trans cis dodedec 2 6 dienoyl CoA + H2O  (cytosol)
   Genes: PP_4817

125. R hydroxy acyl CoA thioesterase  C121d6
   3 hydroxy 6Z dodedecenyl CoA + H2O -> 3 Hydroxydodecanoic 6 en acid + CoA + H+  (cytosol)
   Genes: tesB [PP_4762]

126. R  Hydroxyacyl CoANADP oxidoreductase
   3 oxo 6Z dodedecenyl CoA + H+ + NADPH <-> 3 hydroxy 6Z dodedecenyl CoA + NADP+  (cytosol)
   Genes: fabG [PP_1914]

127. R 3 Hydroxyacid Acyl CoA Synthetase  C121
   3 Hydroxydodecanoic 5 en acid + ATP + CoA -> (R)-Hydroxydodecanoyl-5-en-CoA + AMP + Diphosphate  (cytosol)
   Genes: fadD-I [PP_4549] or fadD-II [PP_4550] or PP_0763

128. 3 hydroxyacyl Coa dehydratase   3R  3 hydroxy  5Z  dodedecenyl CoA
   (R)-Hydroxydodecanoyl-5-en-CoA <-> Trans cis dodedeca 2 5 dienoyl CoA + H2O  (cytosol)
   Genes: PP_4817

129. R hydroxy acyl CoA thioesterase  C121
   (R)-Hydroxydodecanoyl-5-en-CoA + H2O -> 3 Hydroxydodecanoic 5 en acid + CoA + H+  (cytosol)
   Genes: tesB [PP_4762]

130. R  Hydroxyacyl CoANADP oxidoreductase
   3 oxo 5Z dodedecenyl CoA + H+ + NADPH <-> (R)-Hydroxydodecanoyl-5-en-CoA + NADP+  (cytosol)
   Genes: fabG [PP_1914]

131. R 3 Hydroxyacid Acyl CoA Synthetase  C120
   3 Hydroxydodecanoic acid + ATP + CoA -> (R)-3-Hydroxydodecanoyl-CoA + AMP + Diphosphate  (cytosol)
   Genes: fadD-I [PP_4549] or fadD-II [PP_4550] or PP_0763

132. 3 hydroxyacyl Coa dehydratase   3R  3 hydroxydodecanoyl CoA
   (R)-3-Hydroxydodecanoyl-CoA <-> Trans-Dodec-2-enoyl-CoA + H2O  (cytosol)
   Genes: PP_4817

133. R hydroxy acyl CoA thioesterase  C120
   (R)-3-Hydroxydodecanoyl-CoA + H2O -> 3 Hydroxydodecanoic acid + CoA + H+  (cytosol)
   Genes: tesB [PP_4762]

134. R  Hydroxyacyl CoANADP oxidoreductase
   3-Oxododecanoyl-CoA + H+ + NADPH <-> (R)-3-Hydroxydodecanoyl-CoA + NADP+  (cytosol)
   Genes: fabG [PP_1914]

135. R 3 Hydroxyacid Acyl CoA Synthetase  C101
   3 Hydroxy 4Z decenic acid + ATP + CoA -> 3 Hydroxy 4Z decenoyl CoA + AMP + Diphosphate  (cytosol)
   Genes: fadD-I [PP_4549] or fadD-II [PP_4550] or PP_0763

136. 3 hydroxyacyl Coa dehydratase   R  3 hydroxy  4Z  decenyl CoA
   3 Hydroxy 4Z decenoyl CoA <-> 2 trans 4 cis decadienoyl CoA + H2O  (cytosol)
   Genes: PP_4817

137. R hydroxy phenyl acyl CoA thioesterase  C101
   3 Hydroxy 4Z decenoyl CoA + H2O -> 3 Hydroxy 4Z decenic acid + CoA + H+  (cytosol)
   Genes: tesB [PP_4762]

138. 3R  3 Hydroxyacyl CoANADP oxidoreductase
   3 oxo 4Z decenoyl CoA + H+ + NADPH <-> 3 Hydroxy 4Z decenoyl CoA + NADP+  (cytosol)
   Genes: fabG [PP_1914]

139. R 3 Hydroxyacid Acyl CoA Synthetase  C100
   3 hydroxydecanoic acid + ATP + CoA -> (R)-Hydroxydecanoyl-CoA + AMP + Diphosphate  (cytosol)
   Genes: fadD-I [PP_4549] or fadD-II [PP_4550] or PP_0763

140. 3 hydroxyacyl Coa dehydratase   3R  3 hydroxydecanoyl CoA
   (R)-Hydroxydecanoyl-CoA <-> Trans-Dec-2-enoyl-CoA + H2O  (cytosol)
   Genes: PP_4817

141. R hydroxy acyl CoA thioesterase  C100
   (R)-Hydroxydecanoyl-CoA + H2O -> 3 hydroxydecanoic acid + CoA + H+  (cytosol)
   Genes: tesB [PP_4762]

142. 3R  3 Hydroxyacyl CoANADP oxidoreductase, EC 1.1.1.36
   3-Oxodecanoyl-CoA + H+ + NADPH <-> (R)-Hydroxydecanoyl-CoA + NADP+  (cytosol)
   Genes: fabG [PP_1914]

143. R 3 Hydroxyacid Acyl CoA Synthetase  C80
   3 hydroxyoctanoic acid + ATP + CoA -> (R)-Hydroxyoctanoyl-CoA + AMP + Diphosphate  (cytosol)
   Genes: fadD-I [PP_4549] or fadD-II [PP_4550] or PP_0763

144. 3 hydroxyacyl Coa dehydratase   3R  3 hydroxyoctanoyl CoA
   (R)-Hydroxyoctanoyl-CoA <-> H2O + Trans-Oct-2-enoyl-CoA  (cytosol)
   Genes: PP_4552 or PP_4817

145. R hydroxy acyl CoA thioesterase  C80
   (R)-Hydroxyoctanoyl-CoA + H2O -> 3 hydroxyoctanoic acid + CoA + H+  (cytosol)
   Genes: tesB [PP_4762]

146. 3R  3 Hydroxyacyl CoANADP oxidoreductase, EC 1.1.1.36
   3-Oxooctanoyl-CoA + H+ + NADPH <-> (R)-Hydroxyoctanoyl-CoA + NADP+  (cytosol)
   Genes: fabG [PP_1914]

147. 3 Hydroxy 4 Acetylthiobutanoyl CoA Hydrolase
   3 Hydroxy 4 acetylthiobutanyl CoA + H2O -> 3 Hydroxy 4 acetylthiobutanoic acid + CoA + H+  (cytosol)
   Genes: tesB [PP_4762]

148. R 3 Hydroxyacid Acyl CoA Synthetase  C160
   3 Hydroxyhexadecanoic acid + ATP + CoA -> 3 Hydroxyhexadecanoyl CoA + AMP + Diphosphate  (cytosol)
   Genes: PP_0763 or fadD-I [PP_4549] or fadD-II [PP_4550]

149. 3 hydroxyacyl Coa dehydratase   3R  3 hydroxyhexadecanoyl CoA
   3 Hydroxyhexadecanoyl CoA <-> H2O + Trans-Hexadec-2-enoyl-CoA  (cytosol)
   Genes: PP_4817

150. R hydroxy acyl CoA thioesterase  C160
   3 Hydroxyhexadecanoyl CoA + H2O -> 3 Hydroxyhexadecanoic acid + CoA + H+  (cytosol)
   Genes: tesB [PP_4762]